SRR9206344.asm1 (Gibbons-Lab/2021_microbiome_course_data): Phenylalanine, tyrosine and tryptophan biosynthesis
Organism: an organism or community that the file does not name
3 reactions and 2 genes.
The model file names no subsystems; reactions are grouped by the subsystem or pathway that their identifiers have in BiGG, VMH, KEGG or MetaCyc, so a group may be only a fragment of its pathway.

- L-Arogenate + NAD+ → CO2 + H+ + NADH + L-Tyrosine in the cytosol. ARNO, encoded by k141_11_11.
- NADP+ + Quinate ⇌ 3-Dehydroquinate + H+ + NADPH in the cytosol. Quinate dehydrogenase  NADP, encoded by k141_42_40.
- Chorismate + Ammonium → Anthranilate + H2O + H+ + Pyruvate in the cytosol. Anthranilate synthase 2 (EC 4.1.3.27), no gene assigned. KEGG R00985; MetaNetX MNXR95844.

Genes: k141_11_11, k141_42_40